Organism: Bos taurus
Category: Metabolic

Summary:
A triglyceride (TG, triacylglycerol, TAG, or triacylglyceride) is an ester derived from glycerol and three fatty acids. Triglycerides are the main constituents of body fat in humans and other animals, as well as vegetable fat. They are also present in the blood to enable the bidirectional transference of adipose fat and blood glucose from the liver, and are a major component of human skin oils (Wikipedia). De novo biosynthesis of triglycerides is also known as the phosphatidic acid pathway, and it is mainly associated with the liver and adipose tissue. All membrane-localized enzymes are coloured dark green in the image. First, dihydroxyacetone phosphate (or glycerone phosphate) from glycolysis is used by the cytosolic enzyme glycerol-3-phosphate dehydrogenase [NAD(+)] to synthesize sn-glycerol 3-phosphate. Second, the mitochondrial outer membrane enzyme glycerol-3-phosphate acyltransferase esterifies an acyl-group to the sn-1 position of sn-glycerol 3-phosphate to form 1-acyl-sn-glycerol 3-phosphate (lysophosphatidic acid or LPA). The next three steps are localized to the endoplasmic reticulum membrane. The enzyme 1-acyl-sn-glycerol-3-phosphate acyltransferase converts LPA into phosphatidic acid (1,2-diacyl-sn-glycerol 3-phosphate) by esterifying an acyl-group to the sn-2 position of the glycerol backbone. Next, magnesium-dependent phosphatidate phosphatase catalyzes the conversion of phosphatidic acid into diacylglycerol. Last, the enzyme diacylglycerol O-acyltransferase synthesizes triacylglycerol from diacylglycerol and a fatty acyl-CoA.

Proteins:
Glycerol-3-phosphate dehydrogenase [NAD(+)], cytoplasmic (GPD1, Q5EA88); Dihydroxyacetone phosphate acyltransferase (GNPAT, A4IF87); Lipin 1 (LPIN1, E1BPE8); Diacylglycerol O-acyltransferase 1 (DGAT1, Q8MK44); 1-acyl-sn-glycerol-3-phosphate acyltransferase alpha (AGPAT1, Q95JH2)

Metabolites:
Coenzyme A; DG(i-20:0/14:0/0:0); Dihydroxyacetone phosphate; Glycerol 3-phosphate; Hydrogen Ion; Isoeicosanoyl-CoA; Isotetracosanoyl-CoA; LPA(i-20:0/0:0); NAD; NADH; PA(i-20:0/14:0); Phosphate; TG(i-20:0/14:0/i-24:0); Tetradecanoyl-CoA; Water

Reactions:
1. NADH + Dihydroxyacetone phosphate + Hydrogen Ion => NAD + Glycerol 3-phosphate; catalyst: Glycerol-3-phosphate dehydrogenase [NAD(+)], cytoplasmic (GPD1)
2. Isoeicosanoyl-CoA + Glycerol 3-phosphate => Coenzyme A + LPA(i-20:0/0:0); catalyst: Dihydroxyacetone phosphate acyltransferase (GNPAT)
3. Transport: LPA(i-20:0/0:0) [Mitochondrial Outer Membrane] => LPA(i-20:0/0:0) [Endoplasmic Reticulum Membrane]
4. LPA(i-20:0/0:0) + Tetradecanoyl-CoA => Coenzyme A + PA(i-20:0/14:0); catalyst: 1-acyl-sn-glycerol-3-phosphate acyltransferase alpha (AGPAT1)
5. Water + PA(i-20:0/14:0) => DG(i-20:0/14:0/0:0) + Phosphate; catalyst: Lipin 1 (LPIN1)
6. Isotetracosanoyl-CoA + DG(i-20:0/14:0/0:0) => Coenzyme A + TG(i-20:0/14:0/i-24:0); catalyst: Diacylglycerol O-acyltransferase 1 (DGAT1)

Linked pathways:
Glycolysis via Dihydroxyacetone phosphate

Pathway: De Novo Triacylglycerol Biosynthesis TG(i-20:0/14:0/i-24:0) (SMP0111071, PW112114)